Pathway: Biosynthesis of secondary metabolites - Parabacteroides faecis (part 2 of 2)
KEGG pathway pfai01110
Organism: Parabacteroides faecis (Prokaryotes > Bacteria > Bacteroidota > Parabacteroides)
The steps and any description are KEGG's general ones. This genome's genes are matched to them by orthology.

[Further reactions]
  L-Aspartate <=> Oxaloacetate. L-Aspartate + 2-Oxoglutarate <=> Oxaloacetate + L-Glutamate (R00355, EC 2.6.1.1). Catalysed by aspartate aminotransferase: NXY11_01305, NXY11_17875.
  Oxaloacetate <=> Phosphoenolpyruvate. ATP + Oxaloacetate <=> ADP + Phosphoenolpyruvate + CO2 (R00341, EC 4.1.1.49). Catalysed by phosphoenolpyruvate carboxykinase (ATP): pckA (NXY11_20110).
  Phosphoenolpyruvate + Glycerone <=> Pyruvate + Glycerone phosphate (R01012, EC 2.7.1.121). Catalysed by phosphoenolpyruvate---glycerone phosphotransferase subunit DhaK: NXY11_10315.
  Pyruvate <=> Phosphoenolpyruvate. ATP + Pyruvate <=> ADP + Phosphoenolpyruvate (R00200, EC 2.7.1.40). Catalysed by pyruvate kinase: pyk (NXY11_23380).
  Pyruvate <=> Acetyl-CoA. Pyruvate + CoA + NAD+ <=> Acetyl-CoA + CO2 + NADH + H+ (R00209, EC 1.2.1.104). Catalysed by dihydrolipoyl dehydrogenase: lpdA.
  Pyruvate <=> Acetyl-CoA. 2 Reduced ferredoxin + Acetyl-CoA + CO2 + 2 H+ <=> 2 Oxidized ferredoxin + Pyruvate + CoA (R01196, EC 1.2.7.1, 1.2.7.11). Catalysed by 2-oxoglutarate/2-oxoacid ferredoxin oxidoreductase subunit alpha: NXY11_04915, NXY11_20155; 2-oxoglutarate/2-oxoacid ferredoxin oxidoreductase subunit beta: NXY11_04910, NXY11_20150; pyruvate-ferredoxin/flavodoxin oxidoreductase: nifJ (NXY11_11545).
  L-Tyrosine <=> 3-(4-Hydroxyphenyl)pyruvate. L-Tyrosine + 2-Oxoglutarate <=> 3-(4-Hydroxyphenyl)pyruvate + L-Glutamate (R00734, EC 2.6.1.1, 2.6.1.9). Catalysed by aspartate aminotransferase: NXY11_01305, NXY11_17875; histidinol-phosphate aminotransferase: hisC.
  Dimethylallyl diphosphate <=> tRNA containing 6-isopentenyladenosine. Dimethylallyl diphosphate + tRNA adenine <=> Diphosphate + tRNA containing 6-isopentenyladenosine (R01122, EC 2.5.1.75). Catalysed by tRNA dimethylallyltransferase: miaA (NXY11_03920).
  Dimethylallyl diphosphate <=> 1-Hydroxy-2-methyl-2-butenyl 4-diphosphate. Dimethylallyl diphosphate + 2 Oxidized ferredoxin + H2O <=> 1-Hydroxy-2-methyl-2-butenyl 4-diphosphate + 2 Reduced ferredoxin + 2 H+ (R08210, EC 1.17.7.4). Catalysed by 4-hydroxy-3-methylbut-2-en-1-yl diphosphate reductase: NXY11_16575.
  2-Oxoglutarate <=> Succinyl-CoA. 2 Reduced ferredoxin + Succinyl-CoA + CO2 + 2 H+ <=> 2 Oxidized ferredoxin + 2-Oxoglutarate + CoA (R01197, EC 1.2.7.11, 1.2.7.3). Catalysed by 2-oxoglutarate/2-oxoacid ferredoxin oxidoreductase subunit alpha: NXY11_04915, NXY11_20155; 2-oxoglutarate/2-oxoacid ferredoxin oxidoreductase subunit beta: NXY11_04910, NXY11_20150; 2-oxoglutarate ferredoxin oxidoreductase subunit delta: NXY11_04920; 2-oxoglutarate ferredoxin oxidoreductase subunit gamma: NXY11_04905.
  2-Oxoglutarate <=> Succinyl-CoA. 2-Oxoglutarate + CoA + NAD+ <=> Succinyl-CoA + CO2 + NADH + H+ (R08549, EC 1.2.1.105). Catalysed by dihydrolipoyl dehydrogenase: lpdA; 2-oxoglutarate dehydrogenase E2 component (dihydrolipoamide succinyltransferase): NXY11_07565.
  L-Glutamate <=> 2-Oxoglutarate. 2 L-Glutamate + NADP+ <=> L-Glutamine + 2-Oxoglutarate + NADPH + H+ (R00114, EC 1.4.1.13). Catalysed by glutamate synthase (NADPH) large chain: gltB (NXY11_03530); glutamate synthase (NADPH) small chain: NXY11_03525, gltA (NXY11_16925).
  L-Glutamate <=> L-Glutamyl 5-phosphate. ATP + L-Glutamate <=> ADP + L-Glutamyl 5-phosphate (R00239, EC 2.7.2.11). Catalysed by glutamate 5-kinase: proB (NXY11_00155).
  N-Acetyl-L-glutamate <=> N-Acetyl-L-glutamate 5-phosphate. ATP + N-Acetyl-L-glutamate <=> ADP + N-Acetyl-L-glutamate 5-phosphate (R02649, EC 2.7.2.8). Catalysed by acetylglutamate kinase: argB (NXY11_12740).
  Uroporphyrinogen I <=> Coproporphyrinogen I. Uroporphyrinogen I <=> Coproporphyrinogen I + 4 CO2 (R04972, EC 4.1.1.37). Catalysed by uroporphyrinogen decarboxylase: NXY11_15345, NXY11_23085.
  Coproporphyrinogen III <=> Coproporphyrin III. Coproporphyrinogen III + 3 Oxygen <=> Coproporphyrin III + 3 Hydrogen peroxide (R04178, EC 1.3.3.15). Catalysed by protoporphyrinogen/coproporphyrinogen III oxidase: hemG.
  3-Phospho-D-glycerate <=> 3-Phospho-D-glyceroyl phosphate. ATP + 3-Phospho-D-glycerate <=> ADP + 3-Phospho-D-glyceroyl phosphate (R01512, EC 2.7.2.3). Catalysed by phosphoglycerate kinase: NXY11_10065.
  3-Phospho-D-glycerate <=> 3-Phosphonooxypyruvate. 3-Phospho-D-glycerate + NAD+ <=> 3-Phosphonooxypyruvate + NADH + H+ (R01513, EC 1.1.1.95). Catalysed by D-3-phosphoglycerate dehydrogenase / 2-oxoglutarate reductase: NXY11_12650.
  L-Serine <=> Pyruvate. L-Serine <=> Pyruvate + Ammonia (R00220, EC 4.3.1.17, 4.3.1.19). Catalysed by L-serine dehydratase: NXY11_10395; threonine dehydratase: ilvA (NXY11_22405).
  L-Serine <=> O-Phospho-L-serine. O-Phospho-L-serine + H2O <=> L-Serine + Orthophosphate (R00582, EC 3.1.3.3). Catalysed by phosphoserine phosphatase: serB (NXY11_08710).
  O-Phospho-L-serine <=> 3-Phosphonooxypyruvate. O-Phospho-L-serine + 2-Oxoglutarate <=> 3-Phosphonooxypyruvate + L-Glutamate (R04173, EC 2.6.1.52). Catalysed by phosphoserine aminotransferase: serC (NXY11_12655).
  L-Cystathionine <=> L-Homocysteine. L-Cystathionine + H2O <=> L-Homocysteine + Ammonia + Pyruvate (R01286, EC 4.4.1.13). Catalysed by cysteine-S-conjugate beta-lyase: NXY11_08080, NXY11_15620.
  L-Homocysteine <=> L-Methionine. 5-Methyltetrahydrofolate + L-Homocysteine <=> Tetrahydrofolate + L-Methionine (R00946, EC 2.1.1.13). Catalysed by 5-methyltetrahydrofolate--homocysteine methyltransferase: metH (NXY11_14825).
  2-(2'-Methylthio)ethylmalic acid <=> 3-(2'-Methylthio)ethylmalic acid (R08620, EC 4.2.1.170). Catalysed by 3-isopropylmalate/(R)-2-methylmalate dehydratase large subunit: leuC.
  2-Oxo-5-methylthiopentanoic acid <=> Homomethionine. 2-Oxo-5-methylthiopentanoic acid + L-Amino acid <=> Homomethionine + 2-Oxo acid (R08622, EC 2.6.1.-). Catalysed by branched-chain amino acid aminotransferase: NXY11_11555.
  D-Glycerate <=> 2-Phospho-D-glycerate. D-Glycerate + ATP <=> 2-Phospho-D-glycerate + ADP (R08572, EC 2.7.1.165). Catalysed by glycerate 2-kinase: NXY11_13815.
  2-Phospho-D-glycerate <=> Phosphoenolpyruvate. 2-Phospho-D-glycerate <=> Phosphoenolpyruvate + H2O (R00658, EC 4.2.1.11). Catalysed by enolase 1/2/3: eno (NXY11_24470), eno (NXY11_26180).
  2-Phospho-D-glycerate <=> 3-Phospho-D-glycerate (R01518, EC 5.4.2.11, 5.4.2.12). Catalysed by 2,3-bisphosphoglycerate-dependent phosphoglycerate mutase: gpmA (NXY11_04055); 2,3-bisphosphoglycerate-independent phosphoglycerate mutase: gpmI (NXY11_24100); 2,3-bisphosphoglycerate-independent phosphoglycerate mutase: NXY11_03855.
  Ammonia <=> L-Glutamine. L-Glutamine + H2O <=> L-Glutamate + Ammonia (R00256, EC 3.5.1.2, 6.3.5.5). Catalysed by glutaminase: glsA (NXY11_21325); carbamoyl-phosphate synthase large subunit: carB; carbamoyl-phosphate synthase small subunit: carA.
  L-Proline <=> (S)-1-Pyrroline-5-carboxylate. L-Proline + NAD+ <=> (S)-1-Pyrroline-5-carboxylate + NADH + H+ (R01248, EC 1.5.1.2). Catalysed by pyrroline-5-carboxylate reductase: proC (NXY11_01130).
  L-Proline <=> (S)-1-Pyrroline-5-carboxylate. L-Proline + NADP+ <=> (S)-1-Pyrroline-5-carboxylate + NADPH + H+ (R01251, EC 1.5.1.2). Catalysed by pyrroline-5-carboxylate reductase: proC.
  L-Proline <=> (S)-1-Pyrroline-5-carboxylate. L-Proline + Quinone <=> (S)-1-Pyrroline-5-carboxylate + Hydroquinone (R01253, EC 1.5.5.2). Catalysed by proline dehydrogenase: NXY11_01120.
  ATP + Glycerol <=> ADP + sn-Glycerol 3-phosphate (R00847, EC 2.7.1.30). Catalysed by glycerol kinase: glpK (NXY11_04775).
  CDP-diacylglycerol <=> Phosphatidylserine. CDP-diacylglycerol + L-Serine <=> CMP + Phosphatidylserine (R01800, EC 2.7.8.8). Catalysed by CDP-diacylglycerol---serine O-phosphatidyltransferase: pssA (NXY11_23780).
  Phosphatidylserine <=> Phosphatidylethanolamine. Phosphatidylserine <=> Phosphatidylethanolamine + CO2 (R02055, EC 4.1.1.65). Catalysed by phosphatidylserine decarboxylase: NXY11_23775.
  Phosphatidate <=> CDP-diacylglycerol. CTP + Phosphatidate <=> Diphosphate + CDP-diacylglycerol (R01799, EC 2.7.7.41). Catalysed by phosphatidate cytidylyltransferase: NXY11_13945.
  Phosphatidate <=> 1-Acyl-sn-glycerol 3-phosphate. Phosphatidate + CoA <=> 1-Acyl-sn-glycerol 3-phosphate + Acyl-CoA (R02241, EC 2.3.1.51). Catalysed by 1-acyl-sn-glycerol-3-phosphate acyltransferase: NXY11_18050, NXY11_26800.
  1,2-Diacyl-sn-glycerol <=> Phosphatidate. ATP + 1,2-Diacyl-sn-glycerol <=> ADP + Phosphatidate (R02240, EC 2.7.1.107). Catalysed by diacylglycerol kinase (ATP): NXY11_01475.
  Phosphatidylcholine <=> (9Z,12Z,15Z)-Octadecatrienoic acid. Phosphatidylcholine + H2O <=> 1-Acyl-sn-glycero-3-phosphocholine + (9Z,12Z,15Z)-Octadecatrienoic acid (R07859, EC 3.1.1.4). Catalysed by phospholipase A1/A2: NXY11_01235.
  Phosphatidylcholine <=> (9Z,12Z,15Z)-Octadecatrienoic acid. Phosphatidylcholine + H2O <=> 2-Acyl-sn-glycero-3-phosphocholine + (9Z,12Z,15Z)-Octadecatrienoic acid (R07860, EC 3.1.1.32). Catalysed by phospholipase A1/A2: NXY11_01235.
  ADP <=> ATP. ATP + NDP <=> ADP + Nucleoside triphosphate (R00331, EC 2.7.4.6). Catalysed by nucleoside-diphosphate kinase: ndk (NXY11_13320).
  L-Ornithine <=> L-Glutamate 5-semialdehyde. L-Ornithine + 2-Oxoglutarate <=> L-Glutamate 5-semialdehyde + L-Glutamate (R00667, EC 2.6.1.13). Catalysed by ornithine--oxo-acid transaminase: rocD (NXY11_18720).
  L-Glutamate 5-semialdehyde <=> L-Glutamyl 5-phosphate. L-Glutamate 5-semialdehyde + Orthophosphate + NADP+ <=> L-Glutamyl 5-phosphate + NADPH + H+ (R03313, EC 1.2.1.41). Catalysed by glutamate-5-semialdehyde dehydrogenase: NXY11_00150.
  N-Acetyl-L-glutamate 5-semialdehyde <=> N-Acetyl-L-glutamate 5-phosphate. N-Acetyl-L-glutamate 5-semialdehyde + Orthophosphate + NADP+ <=> N-Acetyl-L-glutamate 5-phosphate + NADPH + H+ (R03443, EC 1.2.1.38). Catalysed by N-acetyl-gamma-glutamyl-phosphate reductase: argC (NXY11_01165).
  sn-Glycerol 3-phosphate <=> Glycerone phosphate. sn-Glycerol 3-phosphate + NAD+ <=> Glycerone phosphate + NADH + H+ (R00842, EC 1.1.1.94). Catalysed by glycerol-3-phosphate dehydrogenase (NAD(P)+): NXY11_02525.
  sn-Glycerol 3-phosphate <=> Glycerone phosphate. sn-Glycerol 3-phosphate + NADP+ <=> Glycerone phosphate + NADPH + H+ (R00844, EC 1.1.1.94). Catalysed by glycerol-3-phosphate dehydrogenase (NAD(P)+): NXY11_02525.
  D-Ribulose 5-phosphate <=> D-Xylulose 5-phosphate (R01529, EC 5.1.3.1). Catalysed by ribulose-phosphate 3-epimerase: rpe (NXY11_03120).
  D-Fructose 6-phosphate <=> D-Fructose 1,6-bisphosphate. ATP + D-Fructose 6-phosphate <=> ADP + D-Fructose 1,6-bisphosphate (R00756, EC 2.7.1.11). Catalysed by 6-phosphofructokinase 1: pfkA (NXY11_16570); ATP-dependent phosphofructokinase / diphosphate-dependent phosphofructokinase: NXY11_20300.
  D-Fructose 1,6-bisphosphate <=> Glycerone phosphate + D-Glyceraldehyde 3-phosphate (R01068, EC 4.1.2.13). Catalysed by fructose-bisphosphate aldolase, class II: NXY11_14395; fructose-bisphosphate aldolase, class I: NXY11_13000.
  D-Glyceraldehyde 3-phosphate <=> Glycerone phosphate (R01015, EC 5.3.1.1). Catalysed by triosephosphate isomerase (TIM): tpiA (NXY11_18865).
  D-Glyceraldehyde 3-phosphate <=> 3-Phospho-D-glyceroyl phosphate. D-Glyceraldehyde 3-phosphate + Orthophosphate + NAD+ <=> 3-Phospho-D-glyceroyl phosphate + NADH + H+ (R01061, EC 1.2.1.12). Catalysed by glyceraldehyde 3-phosphate dehydrogenase (phosphorylating): gap (NXY11_03925).
  D-Glyceraldehyde 3-phosphate + D-Fructose 6-phosphate <=> D-Erythrose 4-phosphate + D-Xylulose 5-phosphate. D-Fructose 6-phosphate + D-Glyceraldehyde 3-phosphate <=> D-Erythrose 4-phosphate + D-Xylulose 5-phosphate (R01067, EC 2.2.1.1). Catalysed by transketolase: NXY11_11430.
  D-Glyceraldehyde 3-phosphate + Sedoheptulose 7-phosphate <=> D-Xylulose 5-phosphate + D-Ribose 5-phosphate. Sedoheptulose 7-phosphate + D-Glyceraldehyde 3-phosphate <=> D-Ribose 5-phosphate + D-Xylulose 5-phosphate (R01641, EC 2.2.1.1). Catalysed by transketolase: NXY11_11430.
  D-Ribose 5-phosphate <=> 5-Phospho-alpha-D-ribose 1-diphosphate. ATP + D-Ribose 5-phosphate <=> AMP + 5-Phospho-alpha-D-ribose 1-diphosphate (R01049, EC 2.7.6.1). Catalysed by ribose-phosphate pyrophosphokinase: NXY11_16000.
  D-Ribose 5-phosphate <=> D-Ribulose 5-phosphate (R01056, EC 5.3.1.6). Catalysed by ribose 5-phosphate isomerase A: rpiA (NXY11_00580); ribose 5-phosphate isomerase B: rpiB (NXY11_11435).
  D-Glyceraldehyde 3-phosphate + Sedoheptulose 7-phosphate <=> D-Erythrose 4-phosphate + D-Fructose 6-phosphate. Sedoheptulose 7-phosphate + D-Glyceraldehyde 3-phosphate <=> D-Erythrose 4-phosphate + D-Fructose 6-phosphate (R08575, EC 2.2.1.2). Catalysed by transaldolase: fsa (NXY11_18165).
  D-Fructose 6-phosphate <=> D-Fructose 1,6-bisphosphate. D-Fructose 1,6-bisphosphate + H2O <=> D-Fructose 6-phosphate + Orthophosphate (R00762, EC 3.1.3.11). Catalysed by fructose-1,6-bisphosphatase III: NXY11_16965.
  D-Fructose 6-phosphate <=> D-Fructose 1,6-bisphosphate. Diphosphate + D-Fructose 6-phosphate <=> Orthophosphate + D-Fructose 1,6-bisphosphate (R00764, EC 2.7.1.90). Catalysed by diphosphate-dependent phosphofructokinase: NXY11_02880; ATP-dependent phosphofructokinase / diphosphate-dependent phosphofructokinase: NXY11_20300.
  L-2-Aminoadipate <=> 2-Oxoadipate. L-2-Aminoadipate + 2-Oxoglutarate <=> 2-Oxoadipate + L-Glutamate (R01939, EC 2.6.1.39). Catalysed by 2-aminoadipate transaminase: NXY11_24175.
  2-Oxoadipate <=> Glutaryl-CoA. 2-Oxoadipate + CoA + NAD+ <=> Glutaryl-CoA + CO2 + NADH + H+ (R01933, EC 1.2.1.-). Catalysed by dihydrolipoyl dehydrogenase: lpdA; 2-oxoglutarate dehydrogenase E2 component (dihydrolipoamide succinyltransferase): NXY11_07565.
  Indole <=> L-Tryptophan. L-Serine + Indole <=> L-Tryptophan + H2O (R00674, EC 4.2.1.20). Catalysed by tryptophan synthase alpha chain: trpA; tryptophan synthase beta chain: trpB; tryptophan synthase beta chain: NXY11_23480.
  meso-2,6-Diaminoheptanedioate <=> L-2-Amino-6-oxoheptanedioate. meso-2,6-Diaminoheptanedioate + NADP+ + H2O <=> L-2-Amino-6-oxoheptanedioate + Ammonia + NADPH + H+ (R02755, EC 1.4.1.16). Catalysed by diaminopimelate dehydrogenase: NXY11_17385.
  L-Arginine <=> Urea + L-Ornithine. L-Arginine + H2O <=> L-Ornithine + Urea (R00551, EC 3.5.3.1). Catalysed by arginase: NXY11_07770, rocF (NXY11_18715).
  L-Arginine <=> Agmatine. L-Arginine <=> Agmatine + CO2 (R00566, EC 4.1.1.19). Catalysed by arginine decarboxylase: NXY11_10250.
  Agmatine <=> N1-[(S)-3-amino-3-carboxypropyl]agmatine. N1-[(S)-3-amino-3-carboxypropyl]agmatine + NADP+ + H2O <=> Agmatine + L-Aspartate 4-semialdehyde + NADPH + H+ (R13291, EC 1.5.1.55). Catalysed by carboxyaminopropylagmatine dehydrogenase: NXY11_03095.
  N1-[(S)-3-amino-3-carboxypropyl]agmatine <=> N1-(3-Aminopropyl)agmatine. N1-[(S)-3-amino-3-carboxypropyl]agmatine <=> N1-(3-Aminopropyl)agmatine + CO2 (R13284, EC 4.1.1.127). Catalysed by carboxyaminopropylagmatine decarboxylase: nspC (NXY11_08035).
  Propanoyl-CoA <=> (S)-Methylmalonyl-CoA. ATP + Propanoyl-CoA + HCO3- <=> ADP + Orthophosphate + (S)-Methylmalonyl-CoA (R01859, EC 6.4.1.3). Catalysed by propionyl-CoA carboxylase beta subunit: NXY11_08175, NXY11_18630.
  Isocitrate <=> Oxalosuccinate. Isocitrate + NADP+ <=> Oxalosuccinate + NADPH + H+ (R01899, EC 1.1.1.42). Catalysed by isocitrate dehydrogenase: icd (NXY11_09570).
  Oxalosuccinate <=> 2-Oxoglutarate. Oxalosuccinate <=> 2-Oxoglutarate + CO2 (R00268, EC 1.1.1.42). Catalysed by isocitrate dehydrogenase: icd.
  (S)-Malate <=> Fumarate. (S)-Malate <=> Fumarate + H2O (R01082, EC 4.2.1.2). Catalysed by fumarate hydratase, class I: NXY11_19950; fumarate hydratase, class II: fumC (NXY11_26270).
  D-Glucose 1-phosphate <=> alpha-D-Glucose 6-phosphate (R00959, EC 5.4.2.2). Catalysed by phosphoglucomutase: NXY11_00700.
  alpha-D-Glucose 6-phosphate <=> beta-D-Glucose 6-phosphate (R02739, EC 5.3.1.9). Catalysed by glucose-6-phosphate isomerase: NXY11_02520; glucose-6-phosphate isomerase, archaeal: NXY11_02420, NXY11_02430.
  beta-D-Glucose 6-phosphate <=> D-Glucono-1,5-lactone 6-phosphate. beta-D-Glucose 6-phosphate + NADP+ <=> D-Glucono-1,5-lactone 6-phosphate + NADPH + H+ (R02736, EC 1.1.1.363, 1.1.1.49). Catalysed by glucose-6-phosphate 1-dehydrogenase: zwf (NXY11_07715).
  D-Glucono-1,5-lactone 6-phosphate <=> 6-Phospho-D-gluconate. D-Glucono-1,5-lactone 6-phosphate + H2O <=> 6-Phospho-D-gluconate (R02035, EC 3.1.1.31). Catalysed by 6-phosphogluconolactonase: pgl (NXY11_07710).
  6-Phospho-D-gluconate <=> D-Ribulose 5-phosphate. 6-Phospho-D-gluconate + NADP+ <=> D-Ribulose 5-phosphate + CO2 + NADPH + H+ (R01528, EC 1.1.1.44). Catalysed by 6-phosphogluconate dehydrogenase: gnd (NXY11_07720).
  6-Phospho-D-gluconate <=> D-Ribulose 5-phosphate. 6-Phospho-D-gluconate + NAD+ <=> D-Ribulose 5-phosphate + CO2 + NADH + H+ (R10221, EC 1.1.1.343). Catalysed by 6-phosphogluconate dehydrogenase: gnd.
  beta-D-Glucose 6-phosphate <=> D-Glucono-1,5-lactone 6-phosphate. beta-D-Glucose 6-phosphate + NAD+ <=> D-Glucono-1,5-lactone 6-phosphate + NADH + H+ (R10907, EC 1.1.1.363). Catalysed by glucose-6-phosphate 1-dehydrogenase: zwf.
  alpha-D-Glucose 6-phosphate <=> beta-D-Fructose 6-phosphate (R02740, EC 5.3.1.9). Catalysed by glucose-6-phosphate isomerase: NXY11_02520; glucose-6-phosphate isomerase, archaeal: NXY11_02420, NXY11_02430.
  alpha-D-Glucose 6-phosphate <=> D-Fructose 6-phosphate (R13199, EC 5.3.1.9). Catalysed by glucose-6-phosphate isomerase: NXY11_02520; glucose-6-phosphate isomerase, archaeal: NXY11_02420, NXY11_02430.
  D-Glucose 1-phosphate <=> D-Glucose 6-phosphate (R08639, EC 5.4.2.2). Catalysed by phosphoglucomutase: NXY11_00700.
  D-Glucose 6-phosphate <=> D-Glucose. ATP + D-Glucose <=> ADP + D-Glucose 6-phosphate (R00299, EC 2.7.1.1, 2.7.1.2). Catalysed by hexokinase: NXY11_23470; glucokinase: NXY11_02425, NXY11_16385.
  D-Glucose 6-phosphate <=> D-Fructose 6-phosphate (R00771, EC 5.3.1.9). Catalysed by glucose-6-phosphate isomerase: NXY11_02520; glucose-6-phosphate isomerase, archaeal: NXY11_02420, NXY11_02430.
  D-Glucose 6-phosphate <=> 1D-myo-Inositol 3-phosphate (R07324, EC 5.5.1.4). Catalysed by myo-inositol-1-phosphate synthase: NXY11_11680.
  1D-myo-Inositol 3-phosphate <=> myo-Inositol. 1D-myo-Inositol 3-phosphate + H2O <=> myo-Inositol + Orthophosphate (R01187, EC 3.1.3.25). Catalysed by myo-inositol-1(or 4)-monophosphatase: NXY11_24580.
  myo-Inositol <=> 2,4,6/3,5-Pentahydroxycyclohexanone. myo-Inositol + NAD+ <=> 2,4,6/3,5-Pentahydroxycyclohexanone + NADH + H+ (R01183, EC 1.1.1.18). Catalysed by myo-inositol 2-dehydrogenase / D-chiro-inositol 1-dehydrogenase: NXY11_03980.
  Starch <=> D-Glucose 1-phosphate. Starch + Orthophosphate <=> Amylose + D-Glucose 1-phosphate (R02111, EC 2.4.1.1). Catalysed by glycogen phosphorylase: glgP (NXY11_00955); 4-alpha-glucanotransferase: NXY11_00015.
  Starch <=> Maltose + Dextrin. Starch <=> Dextrin + Maltose (R02112, EC 3.2.1.1). Catalysed by alpha-amylase: NXY11_00230.
  Maltodextrin <=> Maltose. Maltodextrin + H2O <=> Maltose (R11262, EC 3.2.1.1). Catalysed by alpha-amylase: NXY11_00230.
  L-Homoserine <=> O-Succinyl-L-homoserine. Succinyl-CoA + L-Homoserine <=> CoA + O-Succinyl-L-homoserine (R01777, EC 2.3.1.46). Catalysed by homoserine O-succinyltransferase/O-acetyltransferase: metA (NXY11_02035).
  Succinate <=> Succinyl-CoA. ATP + Succinate + CoA <=> ADP + Orthophosphate + Succinyl-CoA (R00405, EC 6.2.1.5). Catalysed by succinyl-CoA synthetase alpha subunit: sucD (NXY11_09010); succinyl-CoA synthetase beta subunit: sucC (NXY11_09015).
  Succinate <=> Fumarate. Quinone + Succinate <=> Hydroquinone + Fumarate (R02164, EC 1.3.5.1). Catalysed by succinate dehydrogenase flavoprotein subunit: NXY11_22270; succinate dehydrogenase iron-sulfur subunit: NXY11_22275; succinate dehydrogenase cytochrome b subunit: NXY11_22265.
  L-Threonine <=> Glycine. L-Threonine <=> Glycine + Acetaldehyde (R00751, EC 4.1.2.48). Catalysed by threonine aldolase: NXY11_02195.
  L-Threonine <=> 2-Oxobutanoate. L-Threonine <=> 2-Oxobutanoate + Ammonia (R00996, EC 4.3.1.19). Catalysed by threonine dehydratase: ilvA.
  Penicillin <=> Penicilloic acid. Penicillin + H2O <=> Penicilloic acid (R06363, EC 3.5.2.6). Catalysed by beta-lactamase class A: NXY11_00480, NXY11_02185, NXY11_04320, NXY11_06195, NXY11_07190, bla (NXY11_08075), NXY11_09310, NXY11_14575, NXY11_24365.
  Aminofructose 6-phosphate <=> Iminoerythrose 4-phosphate. Aminofructose 6-phosphate + D-Ribose 5-phosphate <=> Iminoerythrose 4-phosphate + Sedoheptulose 7-phosphate (R06590, EC 2.2.1.1). Catalysed by transketolase: NXY11_11430.
  AMP <=> ADP. ATP + AMP <=> 2 ADP (R00127, EC 2.7.4.3). Catalysed by adenylate kinase: NXY11_14175.
  IMP <=> 1-(5'-Phosphoribosyl)-5-formamido-4-imidazolecarboxamide. IMP + H2O <=> 1-(5'-Phosphoribosyl)-5-formamido-4-imidazolecarboxamide (R01127, EC 3.5.4.10). Catalysed by phosphoribosylaminoimidazolecarboxamide formyltransferase / IMP cyclohydrolase: purH (NXY11_14045), NXY11_23500.
  IMP <=> Xanthosine 5'-phosphate. IMP + NAD+ + H2O <=> Xanthosine 5'-phosphate + NADH + H+ (R01130, EC 1.1.1.205). Catalysed by IMP dehydrogenase: NXY11_13900, guaB (NXY11_25920).
  Xanthosine 5'-phosphate <=> Xanthine. Xanthosine 5'-phosphate + Diphosphate <=> Xanthine + 5-Phospho-alpha-D-ribose 1-diphosphate (R02142, EC 2.4.2.22, 2.4.2.8). Catalysed by hypoxanthine phosphoribosyltransferase: hpt (NXY11_14180); xanthine phosphoribosyltransferase: xpt (NXY11_02210).
  Xanthosine 5'-phosphate <=> Xanthosine. Xanthosine 5'-phosphate + H2O <=> Xanthosine + Orthophosphate (R02719, EC 3.1.3.5). Catalysed by 5'-nucleotidase: NXY11_03555; 5'/3'-nucleotidase: surE (NXY11_24355).
  Xanthosine <=> Xanthine. Xanthosine + Orthophosphate <=> Xanthine + alpha-D-Ribose 1-phosphate (R02297, EC 2.4.2.1). Catalysed by purine-nucleoside phosphorylase: NXY11_06070.
  L-Asparagine <=> L-Aspartate. ATP + L-Aspartate + Ammonia <=> AMP + Diphosphate + L-Asparagine (R00483, EC 6.3.1.1). Catalysed by aspartate--ammonia ligase: asnA (NXY11_16705).
  L-Asparagine <=> L-Aspartate. L-Asparagine + H2O <=> L-Aspartate + Ammonia (R00485, EC 3.5.1.1). Catalysed by L-asparaginase: NXY11_04150; L-asparaginase / beta-aspartyl-peptidase: NXY11_12225, NXY11_12230.
  Sulfate <=> Adenylyl sulfate. ATP + Sulfate <=> Diphosphate + Adenylyl sulfate (R00529, EC 2.7.7.4). Catalysed by sulfate adenylyltransferase subunit 1: cysN (NXY11_09145); sulfate adenylyltransferase subunit 2: cysD (NXY11_09150).
  L-Asparagine <=> L-Aspartate. ATP + L-Aspartate + L-Glutamine + H2O <=> AMP + Diphosphate + L-Asparagine + L-Glutamate (R00578, EC 6.3.5.4). Catalysed by asparagine synthase (glutamine-hydrolysing): asnB (NXY11_03515).
  N-Acetylornithine <=> L-Ornithine. N-Acetylornithine + H2O <=> Acetate + L-Ornithine (R00669, EC 3.5.1.16). Catalysed by acetylornithine deacetylase: NXY11_22995.
  Ethanol <=> Acetaldehyde. Ethanol + NADP+ <=> Acetaldehyde + NADPH + H+ (R00746, EC 1.1.1.2). Catalysed by alcohol dehydrogenase (NADP+): NXY11_18260.
  Ethanol <=> Acetaldehyde. Ethanol + NAD+ <=> Acetaldehyde + NADH + H+ (R00754, EC 1.1.1.1). Catalysed by alcohol dehydrogenase: NXY11_05965.
  5-Phosphoribosylamine <=> 5-Phospho-alpha-D-ribose 1-diphosphate. 5-Phosphoribosylamine + Diphosphate + L-Glutamate <=> L-Glutamine + 5-Phospho-alpha-D-ribose 1-diphosphate + H2O (R01072, EC 2.4.2.14). Catalysed by amidophosphoribosyltransferase: NXY11_03665, NXY11_11620.
  L-Leucine <=> 4-Methyl-2-oxopentanoate. L-Leucine + 2-Oxoglutarate <=> 4-Methyl-2-oxopentanoate + L-Glutamate (R01090, EC 2.6.1.42). Catalysed by branched-chain amino acid aminotransferase: NXY11_11555.
  alpha-D-Glucose <=> beta-D-Glucose (R01602, EC 5.1.3.3). Catalysed by aldose 1-epimerase: NXY11_11410, NXY11_16505.
  beta-D-Glucose <=> beta-D-Glucose 6-phosphate. ATP + beta-D-Glucose <=> ADP + beta-D-Glucose 6-phosphate (R01600, EC 2.7.1.1, 2.7.1.2). Catalysed by hexokinase: NXY11_23470; glucokinase: NXY11_02425, NXY11_16385.
  alpha-D-Glucose <=> alpha-D-Glucose 6-phosphate. ATP + alpha-D-Glucose <=> ADP + alpha-D-Glucose 6-phosphate (R01786, EC 2.7.1.1, 2.7.1.2). Catalysed by hexokinase: NXY11_23470; glucokinase: NXY11_02425, NXY11_16385.
  N-Acetylornithine <=> N-Acetyl-L-glutamate 5-semialdehyde. N-Acetylornithine + 2-Oxoglutarate <=> N-Acetyl-L-glutamate 5-semialdehyde + L-Glutamate (R02283, EC 2.6.1.11). Catalysed by acetylornithine/N-succinyldiaminopimelate aminotransferase: NXY11_01160.
  Prunasin <=> Mandelonitrile. Prunasin + H2O <=> Mandelonitrile + D-Glucose (R02558, EC 3.2.1.21). Catalysed by beta-glucosidase: NXY11_05155, NXY11_16105, NXY11_16245, NXY11_22725.
  Prunasin <=> Amygdalin. Prunasin + D-Glucose <=> Amygdalin + H2O (R02985, EC 3.2.1.21). Catalysed by beta-glucosidase: NXY11_05155, NXY11_16105, NXY11_16245, NXY11_22725.
  5-Phosphoribosylamine <=> 5'-Phosphoribosylglycinamide. ATP + 5-Phosphoribosylamine + Glycine <=> ADP + Orthophosphate + 5'-Phosphoribosylglycinamide (R04144, EC 6.3.4.13). Catalysed by phosphoribosylamine---glycine ligase: purD (NXY11_22225).
  5'-Phosphoribosylglycinamide <=> 5'-Phosphoribosyl-N-formylglycinamide. 10-Formyltetrahydrofolate + 5'-Phosphoribosylglycinamide <=> Tetrahydrofolate + 5'-Phosphoribosyl-N-formylglycinamide (R04325, EC 2.1.2.2). Catalysed by phosphoribosylglycinamide formyltransferase 1: purN (NXY11_20280).
  5'-Phosphoribosyl-N-formylglycinamide <=> 2-(Formamido)-N1-(5'-phosphoribosyl)acetamidine. ATP + 5'-Phosphoribosyl-N-formylglycinamide + L-Glutamine + H2O <=> ADP + Orthophosphate + 2-(Formamido)-N1-(5'-phosphoribosyl)acetamidine + L-Glutamate (R04463, EC 6.3.5.3). Catalysed by phosphoribosylformylglycinamidine synthase: purL (NXY11_24850).
  2-(Formamido)-N1-(5'-phosphoribosyl)acetamidine <=> Aminoimidazole ribotide. ATP + 2-(Formamido)-N1-(5'-phosphoribosyl)acetamidine <=> ADP + Orthophosphate + Aminoimidazole ribotide (R04208, EC 6.3.3.1). Catalysed by phosphoribosylformylglycinamidine cyclo-ligase: NXY11_00680.
  1-(5-Phospho-D-ribosyl)-5-amino-4-imidazolecarboxylate <=> 1-(5'-Phosphoribosyl)-5-amino-4-(N-succinocarboxamide)-imidazole. ATP + 1-(5-Phospho-D-ribosyl)-5-amino-4-imidazolecarboxylate + L-Aspartate <=> ADP + Orthophosphate + 1-(5'-Phosphoribosyl)-5-amino-4-(N-succinocarboxamide)-imidazole (R04591, EC 6.3.2.6). Catalysed by phosphoribosylaminoimidazole-succinocarboxamide synthase: NXY11_01355.
  1-(5'-Phosphoribosyl)-5-amino-4-(N-succinocarboxamide)-imidazole <=> 1-(5'-Phosphoribosyl)-5-amino-4-imidazolecarboxamide. 1-(5'-Phosphoribosyl)-5-amino-4-(N-succinocarboxamide)-imidazole <=> Fumarate + 1-(5'-Phosphoribosyl)-5-amino-4-imidazolecarboxamide (R04559, EC 4.3.2.2). Catalysed by adenylosuccinate lyase: purB (NXY11_16650).
  1-(5'-Phosphoribosyl)-5-amino-4-imidazolecarboxamide <=> 1-(5'-Phosphoribosyl)-5-formamido-4-imidazolecarboxamide. 10-Formyltetrahydrofolate + 1-(5'-Phosphoribosyl)-5-amino-4-imidazolecarboxamide <=> Tetrahydrofolate + 1-(5'-Phosphoribosyl)-5-formamido-4-imidazolecarboxamide (R04560, EC 2.1.2.3). Catalysed by phosphoribosylaminoimidazolecarboxamide formyltransferase / IMP cyclohydrolase: purH, NXY11_23500.
  D-Fructose <=> D-Fructose 6-phosphate. ATP + D-Fructose <=> ADP + D-Fructose 6-phosphate (R00760, EC 2.7.1.1, 2.7.1.4). Catalysed by hexokinase: NXY11_23470; fructokinase: NXY11_12620, NXY11_20660, NXY11_23845.
  Sucrose <=> D-Fructose. Sucrose + H2O <=> D-Fructose + D-Glucose (R00801, EC 3.2.1.20). Catalysed by alpha-glucosidase: NXY11_04600, NXY11_16185, NXY11_22505, NXY11_23045.
  (S)-3-Methyl-2-oxopentanoic acid + Enzyme N6-(lipoyl)lysine <=> [Dihydrolipoyllysine-residue (2-methylpropanoyl)transferase] S-(2-methylbutanoyl)dihydrolipoyllysine + CO2 (R04225, EC 1.2.4.4). Catalysed by 2-oxoisovalerate dehydrogenase E1 component: NXY11_07570.
  Enzyme N6-(dihydrolipoyl)lysine + NAD+ <=> Enzyme N6-(lipoyl)lysine + NADH + H+ (R07618, EC 1.8.1.4). Catalysed by dihydrolipoyl dehydrogenase: lpdA.

[Other genes on the map]
  ppdK (NXY11_08640): pyruvate, phosphate dikinase [K01006; EC 2.7.9.1]
  NXY11_03395: carbon-nitrogen hydrolase [K12251; EC 3.5.1.53]

[Modules complete in this genome]
  Valine/isoleucine biosynthesis, pyruvate => valine / 2-oxobutanoate => isoleucine (M00019)
  Cysteine biosynthesis, serine => cysteine (M00021)
  Riboflavin biosynthesis, plants and bacteria, GTP => riboflavin/FMN/FAD (M00125)
  Histidine biosynthesis, PRPP => histidine (M00026)
  Pantothenate biosynthesis, valine/L-aspartate => pantothenate (M00119)
  Leucine biosynthesis, 2-oxoisovalerate => 2-oxoisocaproate (M00432)
  dTDP-L-Rha biosynthesis, Glc-1P => dTDP-L-Rha (M00793)
